tricarboxylic acid cycle, glyoxylate cycle in Arabidopsis thaliana
Subsystem of Arnold2014_fum2_Cntl_Loopless_100220 (HAHerrmann/FluxSamplingCol0Fum2), a genome-scale metabolic model of Arabidopsis thaliana. It holds 4 reactions and 8 genes.

1. Mal dehydrogenase, EC 1.1.1.37
   NAD+ + Malate => NADH + Oxaloacetate + H+, proton  (mitochondrion)
   Genes: mMDH1 or MDH or mMDH2 Closed in the default model.

2. Cit synthase, EC 2.3.3.1
   H2O, water + Acetyl-Coenzyme A + Oxaloacetate => CoA + H+, proton + Citrate  (mitochondrion)
   Genes: ATCS or CSY5

3. Aconitase dehydration, EC 4.2.1.3
   Citrate => H2O, water + cis-Aconitate  (mitochondrion)
   Genes: ACO1 or ACO3 or ACO2 Closed in the default model.

4. Aconitase hydration, EC 4.2.1.3
   H2O, water + cis-Aconitate => Isocitrate  (mitochondrion)
   Genes: ACO1 or ACO3 or ACO2 Closed in the default model.